One subsystem of AGORA2 Salmonella enterica subsp enterica serovar Enteritidis str CDC 2010K 1791, a genome-scale metabolic model of Salmonella enterica subsp enterica serovar Enteritidis str CDC 2010K 1791, version 2.01: 8 reactions and 12 genes.

reaction | equation | compartment | EC | gene rule | PMID
(5-Glutamyl)-peptide:amino-acid 5-glutamyltransferase | L-3-Cyanoalanine + L-glutamate + H+ <=> gamma-Glutamyl-beta-cyanoalanine + H2O | cytosol | 2.3.2.2 | SEEE1791_RS28510 | -
(5-Glutamyl)-peptide:amino-acid 5-glutamyltransferase | L-3-Cyanoalanine + L-glutamate + 2 H+ => gamma-Glutamyl-3-aminopropiononitrile + CO2 + H2O | cytosol | 2.3.2.2 | SEEE1791_RS28510 | -
Alanyl Aminopeptidase (Cys-Gly) | L-cysteinylglycine + H2O => L-cysteine + Glycine | cytosol | 3.4.11.1, 3.4.11.2, 3.4.11.23, 3.4.13.-, 3.4.13.18 | SEEE1791_RS27830 or SEEE1791_RS41110 or SEEE1791_RS33100 or SEEE1791_RS45735 or SEEE1791_RS40630 or SEEE1791_RS26685 or (SEEE1791_RS40630 or SEEE1791_RS25600) | -
Gamma-Glutamylcysteine Synthetase | ATP + L-cysteine + L-glutamate => ADP + gamma-L-Glutamyl-L-cysteine + H+ + phosphate | cytosol | 6.3.2.2 | SEEE1791_RS43600 | -
Glutathione Synthetase | ATP + gamma-L-Glutamyl-L-cysteine + Glycine => ADP + Reduced glutathione + H+ + phosphate | cytosol | 6.3.2.3 | SEEE1791_RS30590 | -
Glutathione Peroxidase | 2 Reduced glutathione + Hydrogen peroxide => Oxidized glutathione + 2 H2O | cytosol | 1.11.1.9 | SEEE1791_RS36960 | -
glutathione disulfide reductase | 2 Reduced glutathione + NADP+ <=> Oxidized glutathione + H+ + NADPH | cytosol | 1.8.1.7 | SEEE1791_RS28735 | -
Gamma-glutamyltransferase | L-cysteinylglycine + L-glutamate => Reduced glutathione + H2O | cytosol | 2.3.2.2 | SEEE1791_RS28510 | -

Subsystem: Glutathione metabolism